blankName (saracardoso/Metabolic_Models): Protein assembly
Organism: Homo sapiens
24 reactions and 13 genes.

reaction | equation | compartment | EC | gene rule | PMID
MAR05151 | 1827 ATP + 13 glycyl-tRNA(gly) + 1828 H2O + 63 L-alanyl-tRNA(ala) + 27 L-arginyl-tRNA(arg) + 17 L-asparaginyl-tRNA(asn) + 36 L-aspartyl-tRNA(asp) + 35 L-cysteinyl-tRNA(cys) + 20 L-glutaminyl-tRNA(gln) + 62 L-glutamyl-tRNA(glu) + 16 L-histidyl-tRNA(his) + 9 L-isoleucyl-tRNA(ile) + 64 L-leucyl-tRNA(leu) + 60 L-lysyl-tRNA(lys) + 7 L-methionyl-tRNA(met) + 35 L-phenylalanyl-tRNA(phe) + 24 L-prolyl-tRNA(pro) + 28 L-seryl-tRNA(ser) + 29 L-threonyl-tRNA(thr) + 2 L-tryptophanyl-tRNA(trp) + 19 L-tyrosyl-tRNA(tyr) + 43 L-valyl-tRNA(val) -> 1827 ADP + albumin + 2425 H+ + 1827 Pi + 63 tRNA(ala) + 27 tRNA(arg) + 17 tRNA(asn) + 36 tRNA(asp) + 35 tRNA(cys) + 20 tRNA(gln) + 62 tRNA(glu) + 13 tRNA(gly) + 16 tRNA(his) + 9 tRNA(ile) + 64 tRNA(leu) + 60 tRNA(lys) + 7 tRNA(met) + 35 tRNA(phe) + 24 tRNA(pro) + 28 tRNA(ser) + 29 tRNA(thr) + 2 tRNA(trp) + 19 tRNA(tyr) + 43 tRNA(val) | cytosol | - | ALB | - Closed in the default model.
MAR05152 | 1269 ATP + 16 glycyl-tRNA(gly) + 1270 H2O + 34 L-alanyl-tRNA(ala) + 16 L-arginyl-tRNA(arg) + 19 L-asparaginyl-tRNA(asn) + 25 L-aspartyl-tRNA(asp) + 3 L-cysteinyl-tRNA(cys) + 17 L-glutaminyl-tRNA(gln) + 29 L-glutamyl-tRNA(glu) + 9 L-histidyl-tRNA(his) + 20 L-isoleucyl-tRNA(ile) + 59 L-leucyl-tRNA(leu) + 26 L-lysyl-tRNA(lys) + 14 L-methionyl-tRNA(met) + 25 L-phenylalanyl-tRNA(phe) + 16 L-prolyl-tRNA(pro) + 30 L-seryl-tRNA(ser) + 29 L-threonyl-tRNA(thr) + 3 L-tryptophanyl-tRNA(trp) + 9 L-tyrosyl-tRNA(tyr) + 24 L-valyl-tRNA(val) -> 1269 ADP + antichymotrypsin + 1680 H+ + 1269 Pi + 34 tRNA(ala) + 16 tRNA(arg) + 19 tRNA(asn) + 25 tRNA(asp) + 3 tRNA(cys) + 17 tRNA(gln) + 29 tRNA(glu) + 16 tRNA(gly) + 9 tRNA(his) + 20 tRNA(ile) + 59 tRNA(leu) + 26 tRNA(lys) + 14 tRNA(met) + 25 tRNA(phe) + 16 tRNA(pro) + 30 tRNA(ser) + 29 tRNA(thr) + 3 tRNA(trp) + 9 tRNA(tyr) + 24 tRNA(val) | cytosol | - | SERPINA3 | - Closed in the default model.
MAR05153 | 1254 ATP + 24 glycyl-tRNA(gly) + 1255 H2O + 26 L-alanyl-tRNA(ala) + 7 L-arginyl-tRNA(arg) + 19 L-asparaginyl-tRNA(asn) + 24 L-aspartyl-tRNA(asp) + 3 L-cysteinyl-tRNA(cys) + 18 L-glutaminyl-tRNA(gln) + 32 L-glutamyl-tRNA(glu) + 13 L-histidyl-tRNA(his) + 20 L-isoleucyl-tRNA(ile) + 51 L-leucyl-tRNA(leu) + 34 L-lysyl-tRNA(lys) + 10 L-methionyl-tRNA(met) + 27 L-phenylalanyl-tRNA(phe) + 19 L-prolyl-tRNA(pro) + 25 L-seryl-tRNA(ser) + 30 L-threonyl-tRNA(thr) + 3 L-tryptophanyl-tRNA(trp) + 6 L-tyrosyl-tRNA(tyr) + 27 L-valyl-tRNA(val) -> 1254 ADP + antitrypsin + 1657 H+ + 1254 Pi + 26 tRNA(ala) + 7 tRNA(arg) + 19 tRNA(asn) + 24 tRNA(asp) + 3 tRNA(cys) + 18 tRNA(gln) + 32 tRNA(glu) + 24 tRNA(gly) + 13 tRNA(his) + 20 tRNA(ile) + 51 tRNA(leu) + 34 tRNA(lys) + 10 tRNA(met) + 27 tRNA(phe) + 19 tRNA(pro) + 25 tRNA(ser) + 30 tRNA(thr) + 3 tRNA(trp) + 6 tRNA(tyr) + 27 tRNA(val) | cytosol | - | SERPINA1 | - Closed in the default model.
MAR05154 | 13683 ATP + 207 glycyl-tRNA(gly) + 13684 H2O + 275 L-alanyl-tRNA(ala) + 150 L-arginyl-tRNA(arg) + 247 L-asparaginyl-tRNA(asn) + 233 L-aspartyl-tRNA(asp) + 25 L-cysteinyl-tRNA(cys) + 230 L-glutaminyl-tRNA(gln) + 298 L-glutamyl-tRNA(glu) + 115 L-histidyl-tRNA(his) + 285 L-isoleucyl-tRNA(ile) + 533 L-leucyl-tRNA(leu) + 357 L-lysyl-tRNA(lys) + 79 L-methionyl-tRNA(met) + 224 L-phenylalanyl-tRNA(phe) + 171 L-prolyl-tRNA(pro) + 392 L-seryl-tRNA(ser) + 300 L-threonyl-tRNA(thr) + 37 L-tryptophanyl-tRNA(trp) + 151 L-tyrosyl-tRNA(tyr) + 252 L-valyl-tRNA(val) -> 13683 ADP + apoB100 + 18220 H+ + 13683 Pi + 275 tRNA(ala) + 150 tRNA(arg) + 247 tRNA(asn) + 233 tRNA(asp) + 25 tRNA(cys) + 230 tRNA(gln) + 298 tRNA(glu) + 207 tRNA(gly) + 115 tRNA(his) + 285 tRNA(ile) + 533 tRNA(leu) + 357 tRNA(lys) + 79 tRNA(met) + 224 tRNA(phe) + 171 tRNA(pro) + 392 tRNA(ser) + 300 tRNA(thr) + 37 tRNA(trp) + 151 tRNA(tyr) + 252 tRNA(val) | cytosol | - | APOB | - Closed in the default model.
MAR05155 | 372 ATP + 6 glycyl-tRNA(gly) + 373 H2O + 11 L-alanyl-tRNA(ala) + 9 L-arginyl-tRNA(arg) + L-asparaginyl-tRNA(asn) + 8 L-aspartyl-tRNA(asp) + 2 L-cysteinyl-tRNA(cys) + 7 L-glutaminyl-tRNA(gln) + 5 L-glutamyl-tRNA(glu) + L-histidyl-tRNA(his) + 4 L-isoleucyl-tRNA(ile) + 20 L-leucyl-tRNA(leu) + 4 L-lysyl-tRNA(lys) + 5 L-methionyl-tRNA(met) + 3 L-phenylalanyl-tRNA(phe) + 9 L-prolyl-tRNA(pro) + 8 L-seryl-tRNA(ser) + 6 L-threonyl-tRNA(thr) + 4 L-tyrosyl-tRNA(tyr) + 11 L-valyl-tRNA(val) -> 372 ADP + apo-[ACP] + 496 H+ + 372 Pi + 11 tRNA(ala) + 9 tRNA(arg) + tRNA(asn) + 8 tRNA(asp) + 2 tRNA(cys) + 7 tRNA(gln) + 5 tRNA(glu) + 6 tRNA(gly) + tRNA(his) + 4 tRNA(ile) + 20 tRNA(leu) + 4 tRNA(lys) + 5 tRNA(met) + 3 tRNA(phe) + 9 tRNA(pro) + 8 tRNA(ser) + 6 tRNA(thr) + 4 tRNA(tyr) + 11 tRNA(val) | cytosol | - | - | - Closed in the default model.
MAR05156 | 261 ATP + 3 glycyl-tRNA(gly) + 262 H2O + 3 L-alanyl-tRNA(ala) + L-arginyl-tRNA(arg) + L-asparaginyl-tRNA(asn) + 13 L-aspartyl-tRNA(asp) + L-cysteinyl-tRNA(cys) + 3 L-glutaminyl-tRNA(gln) + 9 L-glutamyl-tRNA(glu) + L-histidyl-tRNA(his) + 8 L-isoleucyl-tRNA(ile) + 10 L-leucyl-tRNA(leu) + 7 L-lysyl-tRNA(lys) + 5 L-methionyl-tRNA(met) + 3 L-phenylalanyl-tRNA(phe) + 5 L-prolyl-tRNA(pro) + 3 L-seryl-tRNA(ser) + L-threonyl-tRNA(thr) + 4 L-tyrosyl-tRNA(tyr) + 6 L-valyl-tRNA(val) -> 261 ADP + 334 H+ + mitoApo-[ACP] + 261 Pi + 3 tRNA(ala) + tRNA(arg) + tRNA(asn) + 13 tRNA(asp) + tRNA(cys) + 3 tRNA(gln) + 9 tRNA(glu) + 3 tRNA(gly) + tRNA(his) + 8 tRNA(ile) + 10 tRNA(leu) + 7 tRNA(lys) + 5 tRNA(met) + 3 tRNA(phe) + 5 tRNA(pro) + 3 tRNA(ser) + tRNA(thr) + 4 tRNA(tyr) + 6 tRNA(val) | cytosol | - | - | - Closed in the default model.
MAR05157 | 249 ATP + 3 glycyl-tRNA(gly) + 250 H2O + 5 L-alanyl-tRNA(ala) + 4 L-arginyl-tRNA(arg) + L-asparaginyl-tRNA(asn) + 4 L-aspartyl-tRNA(asp) + 3 L-glutaminyl-tRNA(gln) + 8 L-glutamyl-tRNA(glu) + 4 L-isoleucyl-tRNA(ile) + 12 L-leucyl-tRNA(leu) + 9 L-lysyl-tRNA(lys) + 2 L-methionyl-tRNA(met) + 4 L-phenylalanyl-tRNA(phe) + 4 L-prolyl-tRNA(pro) + 9 L-seryl-tRNA(ser) + 3 L-threonyl-tRNA(thr) + L-tryptophanyl-tRNA(trp) + 7 L-valyl-tRNA(val) -> 249 ADP + apoC1 + 333 H+ + 249 Pi + 5 tRNA(ala) + 4 tRNA(arg) + tRNA(asn) + 4 tRNA(asp) + 3 tRNA(gln) + 8 tRNA(glu) + 3 tRNA(gly) + 4 tRNA(ile) + 12 tRNA(leu) + 9 tRNA(lys) + 2 tRNA(met) + 4 tRNA(phe) + 4 tRNA(pro) + 9 tRNA(ser) + 3 tRNA(thr) + tRNA(trp) + 7 tRNA(val) | cytosol | - | APOC1 | -
MAR05158 | 303 ATP + 5 glycyl-tRNA(gly) + 304 H2O + 7 L-alanyl-tRNA(ala) + 2 L-arginyl-tRNA(arg) + L-asparaginyl-tRNA(asn) + 4 L-aspartyl-tRNA(asp) + 8 L-glutaminyl-tRNA(gln) + 8 L-glutamyl-tRNA(glu) + L-isoleucyl-tRNA(ile) + 15 L-leucyl-tRNA(leu) + 6 L-lysyl-tRNA(lys) + 3 L-methionyl-tRNA(met) + 4 L-phenylalanyl-tRNA(phe) + 5 L-prolyl-tRNA(pro) + 9 L-seryl-tRNA(ser) + 10 L-threonyl-tRNA(thr) + L-tryptophanyl-tRNA(trp) + 5 L-tyrosyl-tRNA(tyr) + 7 L-valyl-tRNA(val) -> 303 ADP + apoC2 + 400 H+ + 303 Pi + 7 tRNA(ala) + 2 tRNA(arg) + tRNA(asn) + 4 tRNA(asp) + 8 tRNA(gln) + 8 tRNA(glu) + 5 tRNA(gly) + tRNA(ile) + 15 tRNA(leu) + 6 tRNA(lys) + 3 tRNA(met) + 4 tRNA(phe) + 5 tRNA(pro) + 9 tRNA(ser) + 10 tRNA(thr) + tRNA(trp) + 5 tRNA(tyr) + 7 tRNA(val) | cytosol | - | APOC2 | - Closed in the default model.
MAR05159 | 297 ATP + 3 glycyl-tRNA(gly) + 298 H2O + 15 L-alanyl-tRNA(ala) + 4 L-arginyl-tRNA(arg) + 7 L-aspartyl-tRNA(asp) + 6 L-glutaminyl-tRNA(gln) + 5 L-glutamyl-tRNA(glu) + L-histidyl-tRNA(his) + 11 L-leucyl-tRNA(leu) + 6 L-lysyl-tRNA(lys) + 3 L-methionyl-tRNA(met) + 4 L-phenylalanyl-tRNA(phe) + 3 L-prolyl-tRNA(pro) + 12 L-seryl-tRNA(ser) + 5 L-threonyl-tRNA(thr) + 3 L-tryptophanyl-tRNA(trp) + 2 L-tyrosyl-tRNA(tyr) + 9 L-valyl-tRNA(val) -> 297 ADP + apoC3 + 394 H+ + 297 Pi + 15 tRNA(ala) + 4 tRNA(arg) + 7 tRNA(asp) + 6 tRNA(gln) + 5 tRNA(glu) + 3 tRNA(gly) + tRNA(his) + 11 tRNA(leu) + 6 tRNA(lys) + 3 tRNA(met) + 4 tRNA(phe) + 3 tRNA(pro) + 12 tRNA(ser) + 5 tRNA(thr) + 3 tRNA(trp) + 2 tRNA(tyr) + 9 tRNA(val) | cytosol | - | APOC3 | - Closed in the default model.
MAR05160 | 8022 ATP + 262 glycyl-tRNA(gly) + 8023 H2O + 134 L-alanyl-tRNA(ala) + 134 L-arginyl-tRNA(arg) + 138 L-asparaginyl-tRNA(asn) + 176 L-aspartyl-tRNA(asp) + 48 L-cysteinyl-tRNA(cys) + 110 L-glutaminyl-tRNA(gln) + 186 L-glutamyl-tRNA(glu) + 62 L-histidyl-tRNA(his) + 104 L-isoleucyl-tRNA(ile) + 166 L-leucyl-tRNA(leu) + 154 L-lysyl-tRNA(lys) + 48 L-methionyl-tRNA(met) + 98 L-phenylalanyl-tRNA(phe) + 114 L-prolyl-tRNA(pro) + 278 L-seryl-tRNA(ser) + 182 L-threonyl-tRNA(thr) + 60 L-tryptophanyl-tRNA(trp) + 98 L-tyrosyl-tRNA(tyr) + 122 L-valyl-tRNA(val) -> 8022 ADP + fibrinogen + 10622 H+ + 8022 Pi + 134 tRNA(ala) + 134 tRNA(arg) + 138 tRNA(asn) + 176 tRNA(asp) + 48 tRNA(cys) + 110 tRNA(gln) + 186 tRNA(glu) + 262 tRNA(gly) + 62 tRNA(his) + 104 tRNA(ile) + 166 tRNA(leu) + 154 tRNA(lys) + 48 tRNA(met) + 98 tRNA(phe) + 114 tRNA(pro) + 278 tRNA(ser) + 182 tRNA(thr) + 60 tRNA(trp) + 98 tRNA(tyr) + 122 tRNA(val) | cytosol | - | FGA | - Closed in the default model.
MAR05161 | 1218 ATP + 31 glycyl-tRNA(gly) + 1219 H2O + 30 L-alanyl-tRNA(ala) + 9 L-arginyl-tRNA(arg) + 21 L-asparaginyl-tRNA(asn) + 25 L-aspartyl-tRNA(asp) + 12 L-cysteinyl-tRNA(cys) + 17 L-glutaminyl-tRNA(gln) + 25 L-glutamyl-tRNA(glu) + 13 L-histidyl-tRNA(his) + 18 L-isoleucyl-tRNA(ile) + 31 L-leucyl-tRNA(leu) + 35 L-lysyl-tRNA(lys) + 5 L-methionyl-tRNA(met) + 8 L-phenylalanyl-tRNA(phe) + 21 L-prolyl-tRNA(pro) + 18 L-seryl-tRNA(ser) + 22 L-threonyl-tRNA(thr) + 8 L-tryptophanyl-tRNA(trp) + 21 L-tyrosyl-tRNA(tyr) + 36 L-valyl-tRNA(val) -> 1218 ADP + 1618 H+ + haptoglobin + 1218 Pi + 30 tRNA(ala) + 9 tRNA(arg) + 21 tRNA(asn) + 25 tRNA(asp) + 12 tRNA(cys) + 17 tRNA(gln) + 25 tRNA(glu) + 31 tRNA(gly) + 13 tRNA(his) + 18 tRNA(ile) + 31 tRNA(leu) + 35 tRNA(lys) + 5 tRNA(met) + 8 tRNA(phe) + 21 tRNA(pro) + 18 tRNA(ser) + 22 tRNA(thr) + 8 tRNA(trp) + 21 tRNA(tyr) + 36 tRNA(val) | cytosol | - | - | - Closed in the default model.
MAR05162 | 2430 ATP + 62 glycyl-tRNA(gly) + 2431 H2O + 37 L-alanyl-tRNA(ala) + 42 L-arginyl-tRNA(arg) + 40 L-asparaginyl-tRNA(asn) + 36 L-aspartyl-tRNA(asp) + 48 L-cysteinyl-tRNA(cys) + 31 L-glutaminyl-tRNA(gln) + 56 L-glutamyl-tRNA(glu) + 24 L-histidyl-tRNA(his) + 22 L-isoleucyl-tRNA(ile) + 48 L-leucyl-tRNA(leu) + 49 L-lysyl-tRNA(lys) + 11 L-methionyl-tRNA(met) + 21 L-phenylalanyl-tRNA(phe) + 69 L-prolyl-tRNA(pro) + 56 L-seryl-tRNA(ser) + 61 L-threonyl-tRNA(thr) + 19 L-tryptophanyl-tRNA(trp) + 30 L-tyrosyl-tRNA(tyr) + 48 L-valyl-tRNA(val) -> 2430 ADP + 3239 H+ + 2430 Pi + plasminogen + 37 tRNA(ala) + 42 tRNA(arg) + 40 tRNA(asn) + 36 tRNA(asp) + 48 tRNA(cys) + 31 tRNA(gln) + 56 tRNA(glu) + 62 tRNA(gly) + 24 tRNA(his) + 22 tRNA(ile) + 48 tRNA(leu) + 49 tRNA(lys) + 11 tRNA(met) + 21 tRNA(phe) + 69 tRNA(pro) + 56 tRNA(ser) + 61 tRNA(thr) + 19 tRNA(trp) + 30 tRNA(tyr) + 48 tRNA(val) | cytosol | - | PLG | - Closed in the default model.
MAR05163 | 1866 ATP + 49 glycyl-tRNA(gly) + 1867 H2O + 42 L-alanyl-tRNA(ala) + 44 L-arginyl-tRNA(arg) + 25 L-asparaginyl-tRNA(asn) + 35 L-aspartyl-tRNA(asp) + 26 L-cysteinyl-tRNA(cys) + 26 L-glutaminyl-tRNA(gln) + 51 L-glutamyl-tRNA(glu) + 13 L-histidyl-tRNA(his) + 22 L-isoleucyl-tRNA(ile) + 51 L-leucyl-tRNA(leu) + 29 L-lysyl-tRNA(lys) + 9 L-methionyl-tRNA(met) + 21 L-phenylalanyl-tRNA(phe) + 33 L-prolyl-tRNA(pro) + 38 L-seryl-tRNA(ser) + 36 L-threonyl-tRNA(thr) + 14 L-tryptophanyl-tRNA(trp) + 21 L-tyrosyl-tRNA(tyr) + 37 L-valyl-tRNA(val) -> 1866 ADP + 2475 H+ + 1866 Pi + prothrombin + 42 tRNA(ala) + 44 tRNA(arg) + 25 tRNA(asn) + 35 tRNA(asp) + 26 tRNA(cys) + 26 tRNA(gln) + 51 tRNA(glu) + 49 tRNA(gly) + 13 tRNA(his) + 22 tRNA(ile) + 51 tRNA(leu) + 29 tRNA(lys) + 9 tRNA(met) + 21 tRNA(phe) + 33 tRNA(pro) + 38 tRNA(ser) + 36 tRNA(thr) + 14 tRNA(trp) + 21 tRNA(tyr) + 37 tRNA(val) | cytosol | - | F2 | - Closed in the default model.
MAR05164 | 2094 ATP + 52 glycyl-tRNA(gly) + 2095 H2O + 61 L-alanyl-tRNA(ala) + 27 L-arginyl-tRNA(arg) + 34 L-asparaginyl-tRNA(asn) + 45 L-aspartyl-tRNA(asp) + 40 L-cysteinyl-tRNA(cys) + 17 L-glutaminyl-tRNA(gln) + 42 L-glutamyl-tRNA(glu) + 19 L-histidyl-tRNA(his) + 15 L-isoleucyl-tRNA(ile) + 65 L-leucyl-tRNA(leu) + 58 L-lysyl-tRNA(lys) + 10 L-methionyl-tRNA(met) + 28 L-phenylalanyl-tRNA(phe) + 32 L-prolyl-tRNA(pro) + 41 L-seryl-tRNA(ser) + 30 L-threonyl-tRNA(thr) + 8 L-tryptophanyl-tRNA(trp) + 26 L-tyrosyl-tRNA(tyr) + 48 L-valyl-tRNA(val) -> MAM00186c + 2094 ADP + 2790 H+ + 2094 Pi + 61 tRNA(ala) + 27 tRNA(arg) + 34 tRNA(asn) + 45 tRNA(asp) + 40 tRNA(cys) + 17 tRNA(gln) + 42 tRNA(glu) + 52 tRNA(gly) + 19 tRNA(his) + 15 tRNA(ile) + 65 tRNA(leu) + 58 tRNA(lys) + 10 tRNA(met) + 28 tRNA(phe) + 32 tRNA(pro) + 41 tRNA(ser) + 30 tRNA(thr) + 8 tRNA(trp) + 26 tRNA(tyr) + 48 tRNA(val) | cytosol | - | TFRC | -
MAR05165 | 951 ATP + 18 glycyl-tRNA(gly) + 952 H2O + 39 L-alanyl-tRNA(ala) + 34 L-arginyl-tRNA(arg) + L-asparaginyl-tRNA(asn) + 11 L-aspartyl-tRNA(asp) + 2 L-cysteinyl-tRNA(cys) + 32 L-glutaminyl-tRNA(gln) + 40 L-glutamyl-tRNA(glu) + 2 L-histidyl-tRNA(his) + 2 L-isoleucyl-tRNA(ile) + 41 L-leucyl-tRNA(leu) + 13 L-lysyl-tRNA(lys) + 8 L-methionyl-tRNA(met) + 4 L-phenylalanyl-tRNA(phe) + 8 L-prolyl-tRNA(pro) + 14 L-seryl-tRNA(ser) + 12 L-threonyl-tRNA(thr) + 8 L-tryptophanyl-tRNA(trp) + 4 L-tyrosyl-tRNA(tyr) + 24 L-valyl-tRNA(val) -> 951 ADP + apoE + 1264 H+ + 951 Pi + 39 tRNA(ala) + 34 tRNA(arg) + tRNA(asn) + 11 tRNA(asp) + 2 tRNA(cys) + 32 tRNA(gln) + 40 tRNA(glu) + 18 tRNA(gly) + 2 tRNA(his) + 2 tRNA(ile) + 41 tRNA(leu) + 13 tRNA(lys) + 8 tRNA(met) + 4 tRNA(phe) + 8 tRNA(pro) + 14 tRNA(ser) + 12 tRNA(thr) + 8 tRNA(trp) + 4 tRNA(tyr) + 24 tRNA(val) | cytosol | - | APOE | -
MAR05166 | 801 ATP + 11 glycyl-tRNA(gly) + 802 H2O + 23 L-alanyl-tRNA(ala) + 17 L-arginyl-tRNA(arg) + 5 L-asparaginyl-tRNA(asn) + 16 L-aspartyl-tRNA(asp) + 19 L-glutaminyl-tRNA(gln) + 30 L-glutamyl-tRNA(glu) + 6 L-histidyl-tRNA(his) + 41 L-leucyl-tRNA(leu) + 22 L-lysyl-tRNA(lys) + 4 L-methionyl-tRNA(met) + 8 L-phenylalanyl-tRNA(phe) + 10 L-prolyl-tRNA(pro) + 16 L-seryl-tRNA(ser) + 12 L-threonyl-tRNA(thr) + 5 L-tryptophanyl-tRNA(trp) + 7 L-tyrosyl-tRNA(tyr) + 15 L-valyl-tRNA(val) -> 801 ADP + apoA1 + 1061 H+ + 801 Pi + 23 tRNA(ala) + 17 tRNA(arg) + 5 tRNA(asn) + 16 tRNA(asp) + 19 tRNA(gln) + 30 tRNA(glu) + 11 tRNA(gly) + 6 tRNA(his) + 41 tRNA(leu) + 22 tRNA(lys) + 4 tRNA(met) + 8 tRNA(phe) + 10 tRNA(pro) + 16 tRNA(ser) + 12 tRNA(thr) + 5 tRNA(trp) + 7 tRNA(tyr) + 15 tRNA(val) | cytosol | 3.4.24.19 | BMP1 | -
MAR05167 | 315 ATP + 5 glycyl-tRNA(gly) + 316 H2O + 8 L-alanyl-tRNA(ala) + 3 L-asparaginyl-tRNA(asn) + 7 L-aspartyl-tRNA(asp) + 5 L-cysteinyl-tRNA(cys) + 5 L-glutaminyl-tRNA(gln) + 10 L-glutamyl-tRNA(glu) + L-histidyl-tRNA(his) + 4 L-isoleucyl-tRNA(ile) + 6 L-leucyl-tRNA(leu) + 12 L-lysyl-tRNA(lys) + 3 L-methionyl-tRNA(met) + 9 L-phenylalanyl-tRNA(phe) + 3 L-prolyl-tRNA(pro) + 7 L-seryl-tRNA(ser) + 4 L-threonyl-tRNA(thr) + L-tryptophanyl-tRNA(trp) + L-tyrosyl-tRNA(tyr) + 11 L-valyl-tRNA(val) -> 315 ADP + 415 H+ + 315 Pi + thioredoxin + 8 tRNA(ala) + 3 tRNA(asn) + 7 tRNA(asp) + 5 tRNA(cys) + 5 tRNA(gln) + 10 tRNA(glu) + 5 tRNA(gly) + tRNA(his) + 4 tRNA(ile) + 6 tRNA(leu) + 12 tRNA(lys) + 3 tRNA(met) + 9 tRNA(phe) + 3 tRNA(pro) + 7 tRNA(ser) + 4 tRNA(thr) + tRNA(trp) + tRNA(tyr) + 11 tRNA(val) | cytosol | - | - | 14702039, 15164053, 16097034, 1874447, 1998498, 2176490, 2785919, 3170595 Closed in the default model.
MAR05168 | 498 ATP + 10 glycyl-tRNA(gly) + 499 H2O + 11 L-alanyl-tRNA(ala) + 9 L-arginyl-tRNA(arg) + 4 L-asparaginyl-tRNA(asn) + 12 L-aspartyl-tRNA(asp) + 3 L-cysteinyl-tRNA(cys) + 10 L-glutaminyl-tRNA(gln) + 6 L-glutamyl-tRNA(glu) + 3 L-histidyl-tRNA(his) + 9 L-isoleucyl-tRNA(ile) + 15 L-leucyl-tRNA(leu) + 11 L-lysyl-tRNA(lys) + 4 L-methionyl-tRNA(met) + 6 L-phenylalanyl-tRNA(phe) + 12 L-prolyl-tRNA(pro) + 8 L-seryl-tRNA(ser) + 12 L-threonyl-tRNA(thr) + 2 L-tryptophanyl-tRNA(trp) + 2 L-tyrosyl-tRNA(tyr) + 17 L-valyl-tRNA(val) -> 498 ADP + 666 H+ + mitothioredoxin + 498 Pi + 11 tRNA(ala) + 9 tRNA(arg) + 4 tRNA(asn) + 12 tRNA(asp) + 3 tRNA(cys) + 10 tRNA(gln) + 6 tRNA(glu) + 10 tRNA(gly) + 3 tRNA(his) + 9 tRNA(ile) + 15 tRNA(leu) + 11 tRNA(lys) + 4 tRNA(met) + 6 tRNA(phe) + 12 tRNA(pro) + 8 tRNA(ser) + 12 tRNA(thr) + 2 tRNA(trp) + 2 tRNA(tyr) + 17 tRNA(val) | cytosol | - | - | 10591208, 12032145, 12080052, 15461802, 15489334, 16195549 Closed in the default model.
MAR05169 | 855 ATP + 21 glycyl-tRNA(gly) + 856 H2O + 21 L-alanyl-tRNA(ala) + 20 L-arginyl-tRNA(arg) + 11 L-asparaginyl-tRNA(asn) + 10 L-aspartyl-tRNA(asp) + 5 L-cysteinyl-tRNA(cys) + 17 L-glutaminyl-tRNA(gln) + 22 L-glutamyl-tRNA(glu) + 6 L-histidyl-tRNA(his) + 10 L-isoleucyl-tRNA(ile) + 31 L-leucyl-tRNA(leu) + 19 L-lysyl-tRNA(lys) + 12 L-methionyl-tRNA(met) + 6 L-phenylalanyl-tRNA(phe) + 12 L-prolyl-tRNA(pro) + 20 L-seryl-tRNA(ser) + 12 L-threonyl-tRNA(thr) + 5 L-tryptophanyl-tRNA(trp) + 4 L-tyrosyl-tRNA(tyr) + 21 L-valyl-tRNA(val) -> 855 ADP + 1147 H+ + 855 Pi + STAR + 21 tRNA(ala) + 20 tRNA(arg) + 11 tRNA(asn) + 10 tRNA(asp) + 5 tRNA(cys) + 17 tRNA(gln) + 22 tRNA(glu) + 21 tRNA(gly) + 6 tRNA(his) + 10 tRNA(ile) + 31 tRNA(leu) + 19 tRNA(lys) + 12 tRNA(met) + 6 tRNA(phe) + 12 tRNA(pro) + 20 tRNA(ser) + 12 tRNA(thr) + 5 tRNA(trp) + 4 tRNA(tyr) + 21 tRNA(val) | cytosol | - | - | - Closed in the default model.
MAR05170 | 579 ATP + 13 glycyl-tRNA(gly) + 580 H2O + 10 L-alanyl-tRNA(ala) + 4 L-arginyl-tRNA(arg) + 3 L-asparaginyl-tRNA(asn) + 9 L-aspartyl-tRNA(asp) + 8 L-cysteinyl-tRNA(cys) + 4 L-glutaminyl-tRNA(gln) + 11 L-glutamyl-tRNA(glu) + 3 L-histidyl-tRNA(his) + 12 L-isoleucyl-tRNA(ile) + 28 L-leucyl-tRNA(leu) + 11 L-lysyl-tRNA(lys) + 4 L-methionyl-tRNA(met) + 5 L-phenylalanyl-tRNA(phe) + 19 L-prolyl-tRNA(pro) + 20 L-seryl-tRNA(ser) + 10 L-threonyl-tRNA(thr) + 3 L-tryptophanyl-tRNA(trp) + 4 L-tyrosyl-tRNA(tyr) + 12 L-valyl-tRNA(val) -> 579 ADP + GM2A + 767 H+ + 579 Pi + 10 tRNA(ala) + 4 tRNA(arg) + 3 tRNA(asn) + 9 tRNA(asp) + 8 tRNA(cys) + 4 tRNA(gln) + 11 tRNA(glu) + 13 tRNA(gly) + 3 tRNA(his) + 12 tRNA(ile) + 28 tRNA(leu) + 11 tRNA(lys) + 4 tRNA(met) + 5 tRNA(phe) + 19 tRNA(pro) + 20 tRNA(ser) + 10 tRNA(thr) + 3 tRNA(trp) + 4 tRNA(tyr) + 12 tRNA(val) | cytosol | - | - | - Closed in the default model.
MAR05171 | 975 ATP + 28 glycyl-tRNA(gly) + 976 H2O + 38 L-alanyl-tRNA(ala) + 23 L-arginyl-tRNA(arg) + 5 L-asparaginyl-tRNA(asn) + 14 L-aspartyl-tRNA(asp) + 6 L-cysteinyl-tRNA(cys) + 7 L-glutaminyl-tRNA(gln) + 15 L-glutamyl-tRNA(glu) + 10 L-histidyl-tRNA(his) + 6 L-isoleucyl-tRNA(ile) + 37 L-leucyl-tRNA(leu) + 14 L-lysyl-tRNA(lys) + 14 L-methionyl-tRNA(met) + 10 L-phenylalanyl-tRNA(phe) + 26 L-prolyl-tRNA(pro) + 25 L-seryl-tRNA(ser) + 10 L-threonyl-tRNA(thr) + 3 L-tryptophanyl-tRNA(trp) + 14 L-tyrosyl-tRNA(tyr) + 20 L-valyl-tRNA(val) -> 975 ADP + apocytochrome-C + 1308 H+ + 975 Pi + 38 tRNA(ala) + 23 tRNA(arg) + 5 tRNA(asn) + 14 tRNA(asp) + 6 tRNA(cys) + 7 tRNA(gln) + 15 tRNA(glu) + 28 tRNA(gly) + 10 tRNA(his) + 6 tRNA(ile) + 37 tRNA(leu) + 14 tRNA(lys) + 14 tRNA(met) + 10 tRNA(phe) + 26 tRNA(pro) + 25 tRNA(ser) + 10 tRNA(thr) + 3 tRNA(trp) + 14 tRNA(tyr) + 20 tRNA(val) | cytosol | - | - | - Closed in the default model.
MAR05172 | 1050 ATP + 18 glycyl-tRNA(gly) + 1051 H2O + 22 L-alanyl-tRNA(ala) + 12 L-arginyl-tRNA(arg) + 12 L-asparaginyl-tRNA(asn) + 26 L-aspartyl-tRNA(asp) + 6 L-cysteinyl-tRNA(cys) + 14 L-glutaminyl-tRNA(gln) + 15 L-glutamyl-tRNA(glu) + 9 L-histidyl-tRNA(his) + 12 L-isoleucyl-tRNA(ile) + 39 L-leucyl-tRNA(leu) + 18 L-lysyl-tRNA(lys) + 8 L-methionyl-tRNA(met) + 20 L-phenylalanyl-tRNA(phe) + 15 L-prolyl-tRNA(pro) + 31 L-seryl-tRNA(ser) + 25 L-threonyl-tRNA(thr) + 7 L-tryptophanyl-tRNA(trp) + 13 L-tyrosyl-tRNA(tyr) + 28 L-valyl-tRNA(val) -> 1050 ADP + glycogenin + 1389 H+ + 1050 Pi + 22 tRNA(ala) + 12 tRNA(arg) + 12 tRNA(asn) + 26 tRNA(asp) + 6 tRNA(cys) + 14 tRNA(gln) + 15 tRNA(glu) + 18 tRNA(gly) + 9 tRNA(his) + 12 tRNA(ile) + 39 tRNA(leu) + 18 tRNA(lys) + 8 tRNA(met) + 20 tRNA(phe) + 15 tRNA(pro) + 31 tRNA(ser) + 25 tRNA(thr) + 7 tRNA(trp) + 13 tRNA(tyr) + 28 tRNA(val) | cytosol | - | - | 10395894, 10721716, 15489334, 8602861, 8661012 Closed in the default model.
MAR05174 | 1425 ATP + 32 glycyl-tRNA(gly) + 1426 H2O + 34 L-alanyl-tRNA(ala) + 22 L-arginyl-tRNA(arg) + 20 L-asparaginyl-tRNA(asn) + 22 L-aspartyl-tRNA(asp) + 10 L-cysteinyl-tRNA(cys) + 13 L-glutaminyl-tRNA(gln) + 31 L-glutamyl-tRNA(glu) + 16 L-histidyl-tRNA(his) + 25 L-isoleucyl-tRNA(ile) + 38 L-leucyl-tRNA(leu) + 35 L-lysyl-tRNA(lys) + 7 L-methionyl-tRNA(met) + 21 L-phenylalanyl-tRNA(phe) + 20 L-prolyl-tRNA(pro) + 43 L-seryl-tRNA(ser) + 25 L-threonyl-tRNA(thr) + 9 L-tryptophanyl-tRNA(trp) + 17 L-tyrosyl-tRNA(tyr) + 35 L-valyl-tRNA(val) -> 1425 ADP + 1904 H+ + LPL + 1425 Pi + 34 tRNA(ala) + 22 tRNA(arg) + 20 tRNA(asn) + 22 tRNA(asp) + 10 tRNA(cys) + 13 tRNA(gln) + 31 tRNA(glu) + 32 tRNA(gly) + 16 tRNA(his) + 25 tRNA(ile) + 38 tRNA(leu) + 35 tRNA(lys) + 7 tRNA(met) + 21 tRNA(phe) + 20 tRNA(pro) + 43 tRNA(ser) + 25 tRNA(thr) + 9 tRNA(trp) + 17 tRNA(tyr) + 35 tRNA(val) | cytosol | - | - | - Closed in the default model.
MAR13078: PROTEIN_BS | 0.6 alanine + 0.377 arginine + 0.2881 asparagine + 0.359 aspartate + 0.145 cysteine + 0.386 glutamate + 0.322 glutamine + 0.538 glycine + 0.143 histidine + 0.324 isoleucine + 0.564 leucine + 0.57 lysine + 0.138 methionine + 0.219 phenylalanine + 0.313 proline + 0.43 serine + 0.386 threonine + 0.044 tryptophan + 0.182 tyrosine + 0.416 valine -> [protein] | cytosol | - | - | -